A KEGG organism pathway
Organism: Streptomyces sp. CCM_MD2014 (Prokaryotes > Bacteria > Actinomycetota > Streptomyces)
Projected from a reference pathway through KEGG orthologs, so not all of it need apply to this organism.

Reactions:
L-4-Hydroxyphenylglycine + L-Arginine + L-Serine => Nocardicin G. 5 ATP + 3 L-4-Hydroxyphenylglycine + L-Arginine + L-Serine + H2O <=> 5 AMP + 5 Diphosphate + Nocardicin G + L-4-Hydroxyphenylglycyl-L-arginine (R10880). Catalysed by MbtH protein: NI25_03830, NI25_01065.
L-Aspartate => 4-Phospho-L-aspartate. ATP + L-Aspartate <=> ADP + 4-Phospho-L-aspartate (R00480, EC 2.7.2.4). Catalysed by aspartate kinase: NI25_17710.
Sulfate => Adenylyl sulfate. ATP + Sulfate <=> Diphosphate + Adenylyl sulfate (R00529, EC 2.7.7.4). Catalysed by sulfate adenylyltransferase subunit 1: NI25_08875; sulfate adenylyltransferase subunit 2: NI25_08870.
Pyruvate + L-Aspartate 4-semialdehyde => (2S,4S)-4-Hydroxy-2,3,4,5-tetrahydrodipicolinate. L-Aspartate 4-semialdehyde + Pyruvate <=> (2S,4S)-4-Hydroxy-2,3,4,5-tetrahydrodipicolinate + H2O (R10147, EC 4.3.3.7). Catalysed by 4-hydroxy-tetrahydrodipicolinate synthase: NI25_29630, NI25_29755, NI25_34225, NI25_10520.
(2S,4S)-4-Hydroxy-2,3,4,5-tetrahydrodipicolinate => 2,3,4,5-Tetrahydrodipicolinate. 2,3,4,5-Tetrahydrodipicolinate + NAD+ + H2O <=> (2S,4S)-4-Hydroxy-2,3,4,5-tetrahydrodipicolinate + NADH + H+ (R04198, EC 1.17.1.8). Catalysed by 4-hydroxy-tetrahydrodipicolinate reductase: NI25_10545.
(2S,4S)-4-Hydroxy-2,3,4,5-tetrahydrodipicolinate => 2,3,4,5-Tetrahydrodipicolinate. 2,3,4,5-Tetrahydrodipicolinate + NADP+ + H2O <=> (2S,4S)-4-Hydroxy-2,3,4,5-tetrahydrodipicolinate + NADPH + H+ (R04199, EC 1.17.1.8). Catalysed by 4-hydroxy-tetrahydrodipicolinate reductase: NI25_10545.

Other genes on the map:
NI25_17705: aspartate-semialdehyde dehydrogenase [K00133; EC 1.2.1.11]
NI25_25785: aspartate-semialdehyde dehydrogenase [K00133; EC 1.2.1.11]

Name of this pathway: Monobactam biosynthesis - Streptomyces sp. CCM_MD2014
KEGG pathway strd00261
Class: Metabolism > Biosynthesis of other secondary metabolites

Monobactams are beta-lactam antibiotics containing a monocyclic beta-lactam nucleus, which is structurally different from penicillin and cephalosporin core structures with another fused ring. This diagram shows biosynthesis of nocardicin A, a naturally occurring monobactam, via the pentapeptide formed by condensation of L-4-hydroxyphenylglycine (L-pHPG), L-arginine and L-serine. Other naturally occurring monobactams are also shown but the biosynthetic pathway is not yet fully characterized. Sulfazecin and other 3-aminomonobactamic acid derivatives are derived from serine or threonine, and tabtoxinine-beta-lactam is a phytotoxin. Aztreonam, a synthetic monobactam originally isolated as SQ 26,180 from Chromobacterium violaceum, is the first clinically used monobactam.
